De Novo Triacylglycerol Biosynthesis TG(i-24:0/17:0/12:0) (SMP0042625, PW043529)

Organism: Homo sapiens
Category: Metabolic

Summary
A triglyceride (TG, triacylglycerol, TAG, or triacylglyceride) is an ester derived from glycerol and three fatty acids. Triglycerides are the main constituents of body fat in humans and other animals, as well as vegetable fat. They are also present in the blood to enable the bidirectional transference of adipose fat and blood glucose from the liver, and are a major component of human skin oils. (Wikipedia) De novo biosynthesis of triglycerides is also known as the phosphatidic acid pathway, and it is mainly associated with the liver and adipose tissue. All membrane-localized enzymes are coloured dark green in the image. First, dihydroxyacetone phosphate (or glycerone phosphate) from glycolysis is used by the cytosolic enzyme glycerol-3-phosphate dehydrogenase [NAD(+)] to synthesize sn-glycerol 3-phosphate. Second, the mitochondrial outer membrane enzyme glycerol-3-phosphate acyltransferase esterifies an acyl-group to the sn-1 position of sn-glycerol 3-phosphate to form 1-acyl-sn-glycerol 3-phosphate (lysophosphatidic acid or LPA). The next three steps are localized to the endoplasmic reticulum membrane. The enzyme 1-acyl-sn-glycerol-3-phosphate acyltransferase converts LPA into phosphatidic acid (1,2-diacyl-sn-glycerol 3-phosphate) by esterifying an acyl-group to the sn-2 position of the glycerol backbone. Next, magnesium-dependent phosphatidate phosphatase catalyzes the conversion of phosphatidic acid into diacylglycerol. Last, the enzyme diacylglycerol O-acyltransferase synthesizes triacylglycerol from diacylglycerol and a fatty acyl-CoA.

Steps
1. NADH + Dihydroxyacetone phosphate + Hydrogen Ion => NAD + Glycerol 3-phosphate; catalyst: Glycerol-3-phosphate dehydrogenase [NAD(+)], cytoplasmic (GPD1)
2. Isotetracosanoyl-CoA + Glycerol 3-phosphate => Coenzyme A + LPA(i-24:0/0:0); catalyst: Glycerol-3-phosphate acyltransferase 1, mitochondrial (GPAM)
3. Heptadecanoyl-CoA + LPA(i-24:0/0:0) => Coenzyme A + PA(i-24:0/17:0); catalyst: 1-acyl-sn-glycerol-3-phosphate acyltransferase alpha (AGPAT1)
4. PA(i-24:0/17:0) + Water => DG(i-24:0/17:0/0:0) + Phosphate; catalyst: Phosphatidate phosphatase LPIN1 (LPIN1)
5. DG(i-24:0/17:0/0:0) + Lauroyl-CoA => Coenzyme A + TG(i-24:0/17:0/12:0); catalyst: Diacylglycerol O-acyltransferase 1 (DGAT1)

Linked pathways
Glycolysis via Dihydroxyacetone phosphate

Proteins
Glycerol-3-phosphate acyltransferase 1, mitochondrial (GPAM, Q9HCL2); Glycerol-3-phosphate dehydrogenase [NAD(+)], cytoplasmic (GPD1, P21695); 1-acyl-sn-glycerol-3-phosphate acyltransferase alpha (AGPAT1, Q99943); Diacylglycerol O-acyltransferase 1 (DGAT1, O75907); Phosphatidate phosphatase LPIN1 (LPIN1, Q14693)

Metabolites
Coenzyme A; DG(i-24:0/17:0/0:0); Dihydroxyacetone phosphate; Glycerol 3-phosphate; Heptadecanoyl-CoA; Hydrogen Ion; Isotetracosanoyl-CoA; LPA(i-24:0/0:0); Lauroyl-CoA; NAD; NADH; PA(i-24:0/17:0); Phosphate; TG(i-24:0/17:0/12:0); Water

References
PMID 18238778, PMID 21873652, PMID 16214399, PMID 8944226, PMID 24549054, PMID 7772607, PMID 14702039, PMID 17974005